A KEGG organism pathway
Organism: Corynebacterium diphtheriae INCA 402 (Prokaryotes > Bacteria > Actinomycetota > Corynebacterium)
Projected from a reference pathway through KEGG orthologs, so not all of it need apply to this organism.

Reaction sequence 1:
1. D-Fructose 6-phosphate <=> D-Mannose 6-phosphate. D-Mannose 6-phosphate <=> D-Fructose 6-phosphate (R00772, EC 5.3.1.8). Catalysed by mannose-6-phosphate isomerase: manA (CDB402_0601).
2. D-Mannose 6-phosphate <=> D-Mannose 1-phosphate (R01818, EC 5.4.2.8). Catalysed by phosphomannomutase: pmmB (CDB402_0190), pmmA (CDB402_0599).
3. D-Mannose 1-phosphate => GDP-mannose. GTP + D-Mannose 1-phosphate <=> Diphosphate + GDP-mannose (R00885, EC 2.7.7.13). Catalysed by mannose-1-phosphate guanylyltransferase: CDB402_0595.

Further reactions:
- D-Fructose 6-phosphate => D-Fructose 1,6-bisphosphate. ATP + D-Fructose 6-phosphate <=> ADP + D-Fructose 1,6-bisphosphate (R00756, EC 2.7.1.11). Catalysed by ATP-dependent phosphofructokinase / diphosphate-dependent phosphofructokinase: pfkA (CDB402_0965).
- D-Fructose 1,6-bisphosphate => D-Fructose 6-phosphate. D-Fructose 1,6-bisphosphate + H2O <=> D-Fructose 6-phosphate + Orthophosphate (R00762, EC 3.1.3.11). Catalysed by fructose-1,6-bisphosphatase II: fbp (CDB402_0817).
- D-Fructose 6-phosphate <=> D-Fructose 1,6-bisphosphate. Diphosphate + D-Fructose 6-phosphate <=> Orthophosphate + D-Fructose 1,6-bisphosphate (R00764, EC 2.7.1.90). Catalysed by ATP-dependent phosphofructokinase / diphosphate-dependent phosphofructokinase: pfkA.
- D-Fructose 1,6-bisphosphate <=> D-Glyceraldehyde 3-phosphate. D-Fructose 1,6-bisphosphate <=> Glycerone phosphate + D-Glyceraldehyde 3-phosphate (R01068, EC 4.1.2.13). Catalysed by fructose-bisphosphate aldolase, class II: fda (CDB402_1948).
- D-Glyceraldehyde 3-phosphate <=> Glycerone phosphate (R01015, EC 5.3.1.1). Catalysed by triosephosphate isomerase (TIM): tpi (CDB402_1212).
- D-Fructose 1-phosphate <=> Glycerone phosphate + D-Glyceraldehyde (R02568, EC 4.1.2.13). Catalysed by fructose-bisphosphate aldolase, class II: fda.
- D-Fructose 1-phosphate => D-Fructose 1,6-bisphosphate. ATP + D-Fructose 1-phosphate <=> ADP + D-Fructose 1,6-bisphosphate (R13203, EC 2.7.1.56). Catalysed by 1-phosphofructokinase: fruK (CDB402_1341).
- D-Allose 6-phosphate <=> D-Allulose 6-phosphate (R09030, EC 5.3.1.6). Catalysed by ribose 5-phosphate isomerase B: rpi (CDB402_1684).

Name of this pathway: Fructose and mannose metabolism - Corynebacterium diphtheriae INCA 402
KEGG pathway cdh00051
Class: Metabolism > Carbohydrate metabolism

Modules complete in this genome:
- GDP-Man biosynthesis, Fru-6P => GDP-Man (M01000)
